Lipopolysaccharide biosynthesis in Pyramidobacter piscolens
Subsystem of 638849.22 (emmamglass/ProbioticsAndWomensHealth), a genome-scale metabolic model of Pyramidobacter piscolens. It holds 18 reactions and 21 genes.
The model file names no subsystems; reactions are grouped by the subsystem or pathway that their identifiers have in BiGG, VMH, KEGG or MetaCyc, so a group may be only a fragment of its pathway.
Gene identifiers with a prefix, such as pprf:DPRO_3937, appear to be sequence matches in KEGG and can belong to other species.

1. D-Glycero-Alpha-D-Manno-Heptose 1,7-Bisphosphate 7-Phosphohydrolase (rxn16613_c), EC 3.1.3.83
   (5R)-5-[(1R)-1-hydroxy-2-(phosphonatooxy)ethyl]-1-O-phosphonato-alpha-D-lyxopyranose + H2O <-> 1-O-phosphonato-D-glycero-alpha-D-manno-heptopyranose + Phosphate  (cytosol)
   Genes: pprf:DPRO_3937

2. Udp-2,3-Bis(3-Hydroxytetradecanoyl)Glucosamine:2,3-Bis-(3-Hydroxytetradecanoyl)-Alpha-D-Glucosaminyl-1-Phosphate 2,3-Bis(3-Hydroxytetradecanoyl)-Glucosaminyltransferase (rxn03159_c), EC 2.4.1.182
   UDP-2,3-bis(3-hydroxytetradecanoyl)glucosamine + Lipid X <-> Lipid A disaccharide + UDP  (cytosol)
   Genes: bacc:BRDCF_p905 or tli:Tlie_0554 or aco:Amico_1497 or hmc:HYPMC_2860

3. Lipid-A 4'-Kinase (rxn27286_c), EC 2.7.1.130
   ATP + Lipid A disaccharide <-> ADP + H+ + Lipid IV(A)  (cytosol)
   Genes: aco:Amico_1495

4. Cmp-3-Deoxy-D-Manno-Oct-2-Ulosonate:Lipid Iva 3-Deoxy-D-Manno-Oct-2-Ulosonate Transferase (rxn03182_c), EC 2.4.99.12
   Lipid IV(A) + CMP-KDO <-> KDO-lipid IV(A) + CMP + H+  (cytosol)
   Genes: aco:Amico_1492 or hor:Hore_18890

5. Cmp-3-Deoxy-D-Manno-Oct-2-Ulosonate:(Kdo)-Lipid Iva 3-Deoxy-D-Manno-Oct-2-Ulosonate Transferase (rxn03439_c), EC 2.4.99.13
   CMP-KDO + KDO-lipid IV(A) <-> kdo2-lipid iva + CMP + H+  (cytosol)
   Genes: aco:Amico_1492 or hor:Hore_18890

6. LAUROYLACYLTRAN-RXN (rxn20026_c), EC 2.3.1.-, 2.3.1.241
   kdo2-lipid iva + Dodecanoyl-ACP <-> Lauroyl-KDO2-lipid IV(A) + ACP  (cytosol)
   Genes: aco:Amico_0413 or aco:Amico_0274

7. Endotoxin Synthesis (myristoyl transferase) (rxn06848_c), EC 2.3.1.-
   kdo2-lipid a + ACP <-> Lauroyl-KDO2-lipid IV(A) + Myristoyl-ACP  (cytosol)
   Genes: btrh:F543_17070

8. (3R)-3-Hydroxymyristoyl-[Acyl-Carrier Protein]:Udp-3-O-[(3R)-3-Hydroxymyristoyl]-Alpha-D-Glucosamine N-Acetyltransferase (rxn06723_c), EC 2.3.1.191
   UDP-2,3-bis(3-hydroxytetradecanoyl)glucosamine + ACP <-> UDP-3-O-(beta-hydroxymyristoyl)-D-glucosamine + HMA  (cytosol)
   Genes: selt:BCS37_01880 or tra:Trad_0316

9. LpxC deacetylase (rxn31098_c), EC 3.5.1.108
   H2O + UDP-3-O-(beta-hydroxymyristoyl)-N-acetylglucosamine <-> Acetate + UDP-3-O-(beta-hydroxymyristoyl)-D-glucosamine  (cytosol)
   Genes: aco:Amico_1504

10. (R)-3-Hydroxytetradecanoly-[Acyl-Carrier-Protein]:Udp-N-Acetyl-Glucosamine 3-O-(3-Hydroxytetradecanoyl)Transferase (rxn06729_c), EC 2.3.1.129
   UDP-N-acetylglucosamine + H+ + HMA <-> UDP-3-O-(beta-hydroxymyristoyl)-N-acetylglucosamine + ACP  (cytosol)
   Genes: aco:Amico_1502

11. 2-Dehydro-3-deoxy-D-octonate-8-phosphate (rxn32365_c), EC 2.5.1.55, 4.1.2.16
   H2O + Phosphoenolpyruvate + D-Arabinose5-phosphate -> 3-Deoxy-D-manno-octulosonate8-phosphate + Phosphate  (cytosol)
   Genes: aco:Amico_1494

12. 3-Deoxy-Manno-Octulosonate-8-Phosphatase (rxn32076_c), EC 3.1.3.45
   H2O + 3-Deoxy-D-manno-octulosonate8-phosphate -> Phosphate + KDO  (cytosol)
   Genes: amo:Anamo_0315 or era:ERE_05920

13. CTP:3-deoxy-D-manno-octulosonate cytidylyltransferase (rxn02405_c), EC 2.7.7.38
   KDO + CTP -> CMP-KDO + PPi + H+  (cytosol)
   Genes: aco:Amico_1490

14. sedoheptulose 7-phosphate isomerase (rxn13947_c), EC 5.3.1.28
   Sedoheptulose7-phosphate <-> D-Glycero-D-manno-heptose7-phosphate  (cytosol)
   Genes: msv:Mesil_0237

15. D-glycero-D-manno-heptose 7-phosphate kinase (rxn13941_c), EC 2.7.1.167
   D-Glycero-D-manno-heptose7-phosphate + ATP <-> ADP + H+ + D-Glycero-D-manno-heptose1-7-bisphosphate  (cytosol)
   Genes: cpor:BED41_12595

16. D-Glycero-Beta-D-Manno-Heptose 1,7-Bisphosphate 7-Phosphohydrolase (rxn03919_c), EC 3.1.3.82
   D-Glycero-D-manno-heptose1-7-bisphosphate + H2O <-> D-Glycero-D-manno-heptose1-phosphate + Phosphate  (cytosol)
   Genes: pprf:DPRO_3937

17. D-glycero-D-manno-hepose 1-phosphate adenyltransferase (rxn13940_c), EC 2.7.7.70
   ATP + D-Glycero-D-manno-heptose1-phosphate -> ADP-D-glycero-D-manno-heptose + PPi  (cytosol)
   Genes: cpor:BED41_12595

18. D-glycero-alpha-D-manno-heptose 7-phosphate aldose-ketose-isomerase (rxn16611_c), EC 5.3.1.28
   Sedoheptulose7-phosphate <-> (5R)-5-[(1R)-1-hydroxy-2-(phosphonatooxy)ethyl]-alpha-D-lyxopyranose  (cytosol)
   Genes: msv:Mesil_0237

Genes: aco:Amico_1492, hor:Hore_18890, pprf:DPRO_3937, bacc:BRDCF_p905, tli:Tlie_0554, aco:Amico_1497, hmc:HYPMC_2860, selt:BCS37_01880, tra:Trad_0316, aco:Amico_1490, aco:Amico_1502, aco:Amico_1495, aco:Amico_1494, aco:Amico_0413, aco:Amico_0274, cpor:BED41_12595, amo:Anamo_0315, era:ERE_05920, aco:Amico_1504, btrh:F543_17070, msv:Mesil_0237